One subsystem of KBase model GCF_001302585.1, a genome-scale metabolic model of Kibdelosporangium phytohabitans: 3 reactions and 2 genes.
The model file names no subsystems; reactions are grouped by the subsystem or pathway that their identifiers have in BiGG, VMH, KEGG or MetaCyc, so a group may be only a fragment of its pathway.

reaction | equation | compartment | EC | gene rule | PMID
AMP,sulfite:thioredoxin-disulfide oxidoreductase(adenosine-5'-phosphosulfate-forming) | APS + trdrd => AMP + H+ + Sulfite + trdox | cytosol | 1.8.4.10 | AOZ06_RS11950 | -
adenosine 3',5'-bisphosphate,sulfite:oxidized-thioredoxin oxidoreductase (3'-phosphoadenosine-5'-phosphosulfate -forming) | 3-phosphoadenylylsulfate + trdrd => Adenosine 3-5-bisphosphate + H+ + Sulfite + trdox | cytosol | 1.8.4.8 | AOZ06_RS11950 | -
FMNH2-dependent monooxygenase (methanesulfonate) | O2 + FMNH2 + methanesulfonate => H2O + FMN + Formaldehyde + H+ + Sulfite | cytosol | 1.14.14.34 | AOZ06_RS51885 | -

Genes: AOZ06_RS11950, AOZ06_RS51885

Subsystem: Sulfur metabolism